YL44 (AGStecher/OMM12-Resource): guanosine deoxyribonucleotides de novo biosynthesis I
Organism: Akkermansia muciniphila
5 reactions and 1 gene.

reaction | equation | compartment | EC | gene rule | PMID
rxn05231_c0: 2'-Deoxyadenosine 5'-diphosphate:oxidized-thioredoxin 2'-oxidoreductase | ADP + trdrd => H2O + dADP + trdox | cytosol | 1.17.4.1 | QQR34049_1 | -
rxn06641_c0: 2'-Deoxyribonucleoside diphosphate:oxidized-thioredoxin 2'-oxidoreductase | H2O + trdox + 2'-Deoxyribonucleoside diphosphate <=> trdrd + Ribonucleoside diphosphate | cytosol | 1.17.4.1 | QQR34049_1 | -
rxn05233_c0: 2'-Deoxyguanosine 5'-diphosphate:oxidized-thioredoxin 2'-oxidoreductase | GDP + trdrd => H2O + dGDP + trdox | cytosol | 1.17.4.1 | QQR34049_1 | -
rxn06075_c0: 2'-Deoxyuridine 5'-diphosphate:oxidized-thioredoxin 2'-oxidoreductase | UDP + trdrd => H2O + dUDP + trdox | cytosol | 1.17.4.1 | QQR34049_1 | -
rxn06076_c0: 2'-Deoxycytidine diphosphate:oxidized-thioredoxin 2'-oxidoreductase | CDP + trdrd => H2O + dCDP + trdox | cytosol | 1.17.4.1 | QQR34049_1 | -